Oxidative Phosphorylation in Thermomonospora curvata DSM 43183
Subsystem of KBase model GCF_000024385.1, a genome-scale metabolic model of Thermomonospora curvata DSM 43183. It holds 12 reactions and 25 genes.
The model file names no subsystems; reactions are grouped by the subsystem or pathway that their identifiers have in BiGG, VMH, KEGG or MetaCyc, so a group may be only a fragment of its pathway.

1. hydrogenase (ubiquinone-8: 2 protons), EC 1.18.99.1
   2 H+ [cytosol] + H2 [cytosol] + Ubiquinone-8 [cytosol] → 2 H+ [extracellular space] + Ubiquinol-8 [cytosol]
   Genes: TCUR_RS22575 or (TCUR_RS23270 and TCUR_RS23090 and TCUR_RS23085 and TCUR_RS01715 and TCUR_RS23080 and TCUR_RS23105)

2. succinate dehyrdogenase
   FADH2 + Ubiquinone-8 → FAD + H+ + Ubiquinol-8  (cytosol)
   Genes: TCUR_RS05510 and TCUR_RS05515 and TCUR_RS05535 and TCUR_RS06825 and TCUR_RS05540

3. quinone reductase, EC 1.6.5.2, 1.6.5.3
   NADH + H+ + 2-Demethylmenaquinone 8 → NAD + 2-Demethylmenaquinol 8  (cytosol)
   Genes: TCUR_RS05130 and TCUR_RS08300

4. NADH dehydrogenase (demethylmenaquinone-8 & 2.8 protons), EC 1.6.5.3
   NADH [cytosol] + 3.8 H+ [cytosol] + 2-Demethylmenaquinone 8 [cytosol] ⇌ NAD [cytosol] + 2.8 H+ [extracellular space] + 2-Demethylmenaquinol 8 [cytosol]
   Genes: TCUR_RS13650

5. NAD(P) transhydrogenase, EC 1.6.1.1
   NADH [cytosol] + NADP [cytosol] + 2 H+ [extracellular space] ⇌ NAD [cytosol] + NADPH [cytosol] + 2 H+ [cytosol]
   Genes: TCUR_RS10130

6. Nitrate reductase (Ubiquinol-8), EC 1.7.99.4
   2 H+ [cytosol] + Nitrate [cytosol] + Ubiquinol-8 [cytosol] → H2O [cytosol] + 2 H+ [extracellular space] + Nitrite [cytosol] + Ubiquinone-8 [cytosol]
   Genes: TCUR_RS11945

7. Nitrate reductase (Menaquinol-8)
   2 H+ [cytosol] + Nitrate [cytosol] + Menaquinol 8 [cytosol] ⇌ H2O [cytosol] + 2 H+ [extracellular space] + Nitrite [cytosol] + Menaquinone 8 [cytosol]
   Genes: (TCUR_RS11940 and TCUR_RS11935) or TCUR_RS11945

8. NADH dehydrogenase (menaquinone-8 & 0 protons), EC 1.6.5.3
   NADH + H+ + Menaquinone 8 → NAD + Menaquinol 8  (cytosol)
   Genes: TCUR_RS05130 and TCUR_RS08300

9. cytochrome oxidase bd (menaquinol-8: 2 protons)
   0.5 O2 [cytosol] + 2 H+ [cytosol] + Menaquinol 8 [cytosol] → H2O [cytosol] + 2 H+ [extracellular space] + Menaquinone 8 [cytosol]
   Genes: (TCUR_RS15080 and TCUR_RS02725) or (TCUR_RS01715 and TCUR_RS23270) or TCUR_RS15085 or (TCUR_RS01720 and TCUR_RS23265) or TCUR_RS05545

10. NADH dehydrogenase (menaquinone-8 & 2 protons), EC 1.6.5.3
   NADH [cytosol] + 3 H+ [cytosol] + Menaquinone 8 [cytosol] → NAD [cytosol] + 2 H+ [extracellular space] + Menaquinol 8 [cytosol]
   Genes: TCUR_RS13650

11. Hydrogenase (menaquinone8: 2 protons), EC 1.18.99.1
   2 H+ [cytosol] + H2 [cytosol] + Menaquinone 8 [cytosol] → 2 H+ [extracellular space] + Menaquinol 8 [cytosol]
   Genes: TCUR_RS22575

12. Hydrogenase (Demethylmenaquinone-8: 2 protons), EC 1.18.99.1
   2 H+ [cytosol] + H2 [cytosol] + 2-Demethylmenaquinone 8 [cytosol] → 2 H+ [extracellular space] + 2-Demethylmenaquinol 8 [cytosol]
   Genes: TCUR_RS22575